Glycolysis / Gluconeogenesis in Lactobacillus amylolyticus DSM 11664
Subsystem of Lactobacillus amylolyticus DSM 11664 (Tjmoutinho/Lactobacillus), a genome-scale metabolic model of Lactobacillus amylolyticus DSM 11664. It holds 17 reactions and 19 genes.
The model file names no subsystems; reactions are grouped by the subsystem or pathway that their identifiers have in BiGG, VMH, KEGG or MetaCyc, so a group may be only a fragment of its pathway.

- ATP + Oxaloacetate → ADP + CO2 + Phosphoenolpyruvate in the cytosol. ATP:oxaloacetate carboxy-lyase (transphosphorylating;phosphoenolpyruvate-forming) (EC 4.1.1.49), encoded by 585524_._9_._peg_._798 or 585524_._9_._peg_._799.
- Oxaloacetate + ITP ⇌ CO2 + Phosphoenolpyruvate + IDP in the cytosol. ITP:oxaloacetate carboxy-lyase (adding ITP; phosphoenolpyruvate-forming) (EC 4.1.1.32), encoded by 585524_._9_._peg_._1099.
- ATP + Pyruvate ⇌ ADP + Phosphoenolpyruvate + H+ in the cytosol. ATP:pyruvate 2-O-phosphotransferase (EC 2.7.1.40), encoded by 585524_._9_._peg_._1244.
- 2-Phospho-D-glycerate ⇌ H2O + Phosphoenolpyruvate in the cytosol. 2-phospho-D-glycerate hydro-lyase (phosphoenolpyruvate-forming) (EC 4.2.1.11), encoded by 585524_._9_._peg_._196.
- H2O + Salicin-6P → beta-D-Glucose 6-phosphate + Saligenin in the cytosol. Salicin 6-phosphate glucohydrolase (EC 3.2.1.86), encoded by 585524_._9_._peg_._1103 or 585524_._9_._peg_._1103.
- beta-D-Glucose 6-phosphate ⇌ D-fructose-6-phosphate in the cytosol. beta-D-Glucose 6-phosphate ketol-isomerase (EC 5.3.1.9), encoded by 585524_._9_._peg_._359.
- D-glucose-6-phosphate ⇌ beta-D-Glucose 6-phosphate in the cytosol. alpha-D-Glucose 6-phosphate ketol-isomerase (EC 5.1.3.15, 5.3.1.9), encoded by 585524_._9_._peg_._359.
- NAD + Phosphate + Glyceraldehyde3-phosphate ⇌ NADH + H+ + 1,3-Bisphospho-D-glycerate in the cytosol. D-Glyceraldehyde-3-phosphate:NAD+ oxidoreductase(phosphorylating) (EC 1.2.1.12, 1.2.1.59), encoded by 585524_._9_._peg_._521.
- ATP + 3-Phosphoglycerate ⇌ ADP + 1,3-Bisphospho-D-glycerate in the cytosol. ATP:3-phospho-D-glycerate 1-phosphotransferase (EC 2.7.2.3), encoded by 585524_._9_._peg_._522.
- Oxaloacetate + GTP → CO2 + GDP + Phosphoenolpyruvate in the cytosol. GTP:oxaloacetate carboxy-lyase (adding GTP;phosphoenolpyruvate-forming) (EC 4.1.1.32), encoded by 585524_._9_._peg_._1099.
- NAD + L-Lactate ⇌ NADH + Pyruvate + H+ in the cytosol. (S)-Lactate:NAD+ oxidoreductase (EC 1.1.1.27), encoded by (585524_._9_._peg_._1024 or 585524_._9_._peg_._213 or 585524_._9_._peg_._43) or (585524_._9_._peg_._1024 or 585524_._9_._peg_._213 or 585524_._9_._peg_._43).
- Glyceraldehyde3-phosphate ⇌ Glycerone-phosphate in the cytosol. D-glyceraldehyde-3-phosphate aldose-ketose-isomerase (EC 5.3.1.1), encoded by 585524_._9_._peg_._523.
- H2O + Arbutin-6P → Quinol + beta-D-Glucose 6-phosphate in the cytosol. Arbutin 6-phosphate glucohydrolase (EC 3.2.1.86), encoded by 585524_._9_._peg_._1103 or 585524_._9_._peg_._1103.
- 2-Phospho-D-glycerate ⇌ 3-Phosphoglycerate in the cytosol. 2-Phospho-D-glycerate 2,3-phosphomutase (EC 5.4.2.1, 5.4.2.11, 5.4.2.12), encoded by 585524_._9_._peg_._104 or 585524_._9_._peg_._907.
- NAD + Ethanol ⇌ NADH + H+ + Acetaldehyde in the cytosol. Ethanol:NAD+ oxidoreductase (EC 1.1.1.1, 1.1.1.71), encoded by (585524_._9_._peg_._287 or 585524_._9_._peg_._795) or (585524_._9_._peg_._287 or 585524_._9_._peg_._795).
- Glucose-1-phosphate ⇌ D-glucose-6-phosphate in the cytosol. alpha-D-Glucose 1-phosphate 1,6-phosphomutase (EC 5.4.2.2, 5.4.2.5), encoded by 585524_._9_._peg_._1163.
- D-Glucose ⇌ beta-D-Glucose in the cytosol. D-glucose 1-epimerase (EC 5.1.3.3), encoded by 585524_._9_._peg_._1000.